Biosynthesis of amino acids - Escherichia fergusonii
KEGG pathway efe01230
Organism: Escherichia fergusonii (Prokaryotes > Bacteria > Enterobacteria > Escherichia)
The steps and any description are KEGG's general ones. This genome's genes are matched to them by orthology.
Class: Pathway map

[Valine/isoleucine biosynthesis, pyruvate => valine / 2-oxobutanoate => isoleucine (module M00019, complete in this genome)]
1. Pyruvate => (S)-2-Acetolactate. (S)-2-Acetolactate + CO2 <=> 2 Pyruvate (R00226, EC 2.2.1.6). Catalysed by acetolactate synthase I/II/III large subunit: ilvI (EFER_0099), ilvG (EFER_3734), ilvB (EFER_3968); acetolactate synthase I/III small subunit: ilvH (EFER_0100), ilvN (EFER_3967); acetolactate synthase II small subunit: ilvM (EFER_3733).
2. (S)-2-Acetolactate <=> 3-Hydroxy-3-methyl-2-oxobutanoic acid (R05071, EC 1.1.1.86). Catalysed by ketol-acid reductoisomerase: ilvC (EFER_3728).
3. 3-Hydroxy-3-methyl-2-oxobutanoic acid => (R)-2,3-Dihydroxy-3-methylbutanoate. (R)-2,3-Dihydroxy-3-methylbutanoate + NADP+ <=> 3-Hydroxy-3-methyl-2-oxobutanoic acid + NADPH + H+ (R04440, EC 1.1.1.86). Catalysed by ketol-acid reductoisomerase: ilvC.
* Alternative to steps 2-3: (S)-2-Acetolactate => (R)-2,3-Dihydroxy-3-methylbutanoate. (R)-2,3-Dihydroxy-3-methylbutanoate + NADP+ <=> (S)-2-Acetolactate + NADPH + H+ (R04439, EC 1.1.1.86). Catalysed by ketol-acid reductoisomerase: ilvC.
4. (R)-2,3-Dihydroxy-3-methylbutanoate => 3-Methyl-2-oxobutanoic acid. (R)-2,3-Dihydroxy-3-methylbutanoate <=> 3-Methyl-2-oxobutanoic acid + H2O (R04441, EC 4.2.1.9). Catalysed by dihydroxy-acid dehydratase: ilvD (EFER_3731).
5. 3-Methyl-2-oxobutanoic acid <=> L-Valine. L-Valine + 2-Oxoglutarate <=> 3-Methyl-2-oxobutanoic acid + L-Glutamate (R01214, EC 2.6.1.42). Catalysed by branched-chain amino acid aminotransferase: ilvE (EFER_3732).
6. New starting compound: 2-Oxobutanoate => (S)-2-Aceto-2-hydroxybutanoate. Pyruvate + 2-Oxobutanoate <=> (S)-2-Aceto-2-hydroxybutanoate + CO2 (R08648, EC 2.2.1.6). Catalysed by acetolactate synthase I/II/III large subunit: ilvI, ilvG, ilvB; acetolactate synthase I/III small subunit: ilvH, ilvN; acetolactate synthase II small subunit: ilvM.
7. (S)-2-Aceto-2-hydroxybutanoate <=> (R)-3-Hydroxy-3-methyl-2-oxopentanoate (R05069, EC 1.1.1.86). Catalysed by ketol-acid reductoisomerase: ilvC.
8. (R)-3-Hydroxy-3-methyl-2-oxopentanoate => (R)-2,3-Dihydroxy-3-methylpentanoate. (R)-2,3-Dihydroxy-3-methylpentanoate + NADP+ <=> (R)-3-Hydroxy-3-methyl-2-oxopentanoate + NADPH + H+ (R05068, EC 1.1.1.86). Catalysed by ketol-acid reductoisomerase: ilvC.
9. (R)-2,3-Dihydroxy-3-methylpentanoate => (S)-3-Methyl-2-oxopentanoic acid. (R)-2,3-Dihydroxy-3-methylpentanoate <=> (S)-3-Methyl-2-oxopentanoic acid + H2O (R05070, EC 4.2.1.9). Catalysed by dihydroxy-acid dehydratase: ilvD.
10. (S)-3-Methyl-2-oxopentanoic acid <=> L-Isoleucine. L-Isoleucine + 2-Oxoglutarate <=> (S)-3-Methyl-2-oxopentanoic acid + L-Glutamate (R02199, EC 2.6.1.42). Catalysed by branched-chain amino acid aminotransferase: ilvE.

[Lysine biosynthesis, succinyl-DAP pathway, aspartate => lysine (module M00016, complete in this genome)]
1. L-Aspartate => 4-Phospho-L-aspartate. ATP + L-Aspartate <=> ADP + 4-Phospho-L-aspartate (R00480, EC 2.7.2.4). Catalysed by aspartate kinase: lysC (EFER_4115); bifunctional aspartokinase / homoserine dehydrogenase 1: thrA (EFER_0001); bifunctional aspartokinase / homoserine dehydrogenase 2: metL (EFER_3831).
2. 4-Phospho-L-aspartate => L-Aspartate 4-semialdehyde. L-Aspartate 4-semialdehyde + Orthophosphate + NADP+ <=> 4-Phospho-L-aspartate + NADPH + H+ (R02291, EC 1.2.1.11). Catalysed by aspartate-semialdehyde dehydrogenase: asd (EFER_3410).
3. L-Aspartate 4-semialdehyde => (2S,4S)-4-Hydroxy-2,3,4,5-tetrahydrodipicolinate. L-Aspartate 4-semialdehyde + Pyruvate <=> (2S,4S)-4-Hydroxy-2,3,4,5-tetrahydrodipicolinate + H2O (R10147, EC 4.3.3.7). Catalysed by 4-hydroxy-tetrahydrodipicolinate synthase: EFER_0075, dapA (EFER_0697).
4. (2S,4S)-4-Hydroxy-2,3,4,5-tetrahydrodipicolinate => 2,3,4,5-Tetrahydrodipicolinate. 2,3,4,5-Tetrahydrodipicolinate + NAD+ + H2O <=> (2S,4S)-4-Hydroxy-2,3,4,5-tetrahydrodipicolinate + NADH + H+ (R04198, EC 1.17.1.8). Catalysed by 4-hydroxy-tetrahydrodipicolinate reductase: dapB (EFER_0038). Alternatively: 2,3,4,5-Tetrahydrodipicolinate + NADP+ + H2O <=> (2S,4S)-4-Hydroxy-2,3,4,5-tetrahydrodipicolinate + NADPH + H+ (R04199, EC 1.17.1.8). Catalysed by 4-hydroxy-tetrahydrodipicolinate reductase: dapB.
5. 2,3,4,5-Tetrahydrodipicolinate => N-Succinyl-2-L-amino-6-oxoheptanedioate. Succinyl-CoA + 2,3,4,5-Tetrahydrodipicolinate + H2O <=> CoA + N-Succinyl-2-L-amino-6-oxoheptanedioate (R04365, EC 2.3.1.117). Catalysed by 2,3,4,5-tetrahydropyridine-2,6-dicarboxylate N-succinyltransferase: dapD (EFER_0188).
6. N-Succinyl-2-L-amino-6-oxoheptanedioate => N-Succinyl-LL-2,6-diaminoheptanedioate. N-Succinyl-LL-2,6-diaminoheptanedioate + 2-Oxoglutarate <=> N-Succinyl-2-L-amino-6-oxoheptanedioate + L-Glutamate (R04475, EC 2.6.1.17). Catalysed by acetylornithine/N-succinyldiaminopimelate aminotransferase: argD (EFER_3332).
7. N-Succinyl-LL-2,6-diaminoheptanedioate => LL-2,6-Diaminoheptanedioate. N-Succinyl-LL-2,6-diaminoheptanedioate + H2O <=> Succinate + LL-2,6-Diaminoheptanedioate (R02734, EC 3.5.1.18). Catalysed by succinyl-diaminopimelate desuccinylase: dapE (EFER_0706).
8. LL-2,6-Diaminoheptanedioate <=> meso-2,6-Diaminoheptanedioate (R02735, EC 5.1.1.7). Catalysed by diaminopimelate epimerase: dapF (EFER_3693).
9. meso-2,6-Diaminoheptanedioate => L-Lysine. meso-2,6-Diaminoheptanedioate <=> L-Lysine + CO2 (R00451, EC 4.1.1.20). Catalysed by diaminopimelate decarboxylase: lysA (EFER_2773).

[Methionine biosynthesis, aspartate => homoserine => methionine (module M00017, complete in this genome)]
1. L-Aspartate => 4-Phospho-L-aspartate. Reaction R00480 (lysC, thrA, metL), as in step 1 of module M00016.
2. 4-Phospho-L-aspartate => L-Aspartate 4-semialdehyde. Reaction R02291 (asd), as in step 2 of module M00016.
3. L-Aspartate 4-semialdehyde => L-Homoserine. L-Homoserine + NAD+ <=> L-Aspartate 4-semialdehyde + NADH + H+ (R01773, EC 1.1.1.3). Catalysed by bifunctional aspartokinase / homoserine dehydrogenase 1: thrA; bifunctional aspartokinase / homoserine dehydrogenase 2: metL. Alternatively: L-Homoserine + NADP+ <=> L-Aspartate 4-semialdehyde + NADPH + H+ (R01775, EC 1.1.1.3). Catalysed by bifunctional aspartokinase / homoserine dehydrogenase 1: thrA; bifunctional aspartokinase / homoserine dehydrogenase 2: metL.
4. L-Homoserine => O-Succinyl-L-homoserine. Succinyl-CoA + L-Homoserine <=> CoA + O-Succinyl-L-homoserine (R01777, EC 2.3.1.46). Catalysed by homoserine O-succinyltransferase/O-acetyltransferase: metA (EFER_4066).
5. O-Succinyl-L-homoserine => L-Cystathionine. O-Succinyl-L-homoserine + L-Cysteine <=> L-Cystathionine + Succinate (R03260, EC 2.5.1.48). Catalysed by cystathionine gamma-synthase: metB (EFER_3832).
6. From the product of step 3: L-Homoserine => O-Phospho-L-homoserine. ATP + L-Homoserine <=> ADP + O-Phospho-L-homoserine (R01771, EC 2.7.1.39). Catalysed by homoserine kinase: thrB (EFER_0002).
7. O-Phospho-L-homoserine => L-Cystathionine. Reaction R13363. No gene is listed for this step.
8. L-Cystathionine => L-Homocysteine. L-Cystathionine + H2O <=> L-Homocysteine + Ammonia + Pyruvate (R01286, EC 4.4.1.13). Catalysed by cysteine-S-conjugate beta-lyase: metC (EFER_2948); cysteine-S-conjugate beta-lyase: malY (EFER_1421).
9. L-Homocysteine => L-Methionine. 5-Methyltetrahydrofolate + L-Homocysteine <=> Tetrahydrofolate + L-Methionine (R00946, EC 2.1.1.13). Catalysed by 5-methyltetrahydrofolate--homocysteine methyltransferase: metH (EFER_4072). Alternatively: 5-Methyltetrahydropteroyltri-L-glutamate + L-Homocysteine <=> Tetrahydropteroyltri-L-glutamate + L-Methionine (R04405, EC 2.1.1.14). Catalysed by 5-methyltetrahydropteroyltriglutamate--homocysteine methyltransferase: metE (EFER_3671).

[Histidine biosynthesis, PRPP => histidine (module M00026, complete in this genome)]
1. 5-Phospho-alpha-D-ribose 1-diphosphate => 1-(5-Phospho-D-ribosyl)-ATP. 1-(5-Phospho-D-ribosyl)-ATP + Diphosphate <=> ATP + 5-Phospho-alpha-D-ribose 1-diphosphate (R01071, EC 2.4.2.17). Catalysed by ATP phosphoribosyltransferase: hisG (EFER_2102).
2. 1-(5-Phospho-D-ribosyl)-ATP => Phosphoribosyl-AMP. 1-(5-Phospho-D-ribosyl)-ATP + H2O <=> Phosphoribosyl-AMP + Diphosphate (R04035, EC 3.6.1.31). Catalysed by phosphoribosyl-AMP cyclohydrolase / phosphoribosyl-ATP pyrophosphohydrolase: hisI (EFER_2109).
3. Phosphoribosyl-AMP => 5-(5-Phospho-D-ribosylaminoformimino)-1-(5-phosphoribosyl)-imidazole-4-carboxamide. Phosphoribosyl-AMP + H2O <=> 5-(5-Phospho-D-ribosylaminoformimino)-1-(5-phosphoribosyl)-imidazole-4-carboxamide (R04037, EC 3.5.4.19). Catalysed by phosphoribosyl-AMP cyclohydrolase / phosphoribosyl-ATP pyrophosphohydrolase: hisI.
4. 5-(5-Phospho-D-ribosylaminoformimino)-1-(5-phosphoribosyl)-imidazole-4-carboxamide <=> N-(5'-Phospho-D-1'-ribulosylformimino)-5-amino-1-(5''-phospho-D-ribosyl)-4-imidazolecarboxamide (R04640, EC 5.3.1.16). Catalysed by phosphoribosylformimino-5-aminoimidazole carboxamide ribotide isomerase: hisA (EFER_2107).
5. N-(5'-Phospho-D-1'-ribulosylformimino)-5-amino-1-(5''-phospho-D-ribosyl)-4-imidazolecarboxamide => D-erythro-1-(Imidazol-4-yl)glycerol 3-phosphate. N-(5'-Phospho-D-1'-ribulosylformimino)-5-amino-1-(5''-phospho-D-ribosyl)-4-imidazolecarboxamide + L-Glutamine <=> D-erythro-1-(Imidazol-4-yl)glycerol 3-phosphate + 1-(5'-Phosphoribosyl)-5-amino-4-imidazolecarboxamide + L-Glutamate (R04558, EC 4.3.2.10). Catalysed by imidazole glycerol-phosphate synthase subunit HisF: hisF (EFER_2108); imidazole glycerol-phosphate synthase subunit HisH: hisH (EFER_2106).
6. D-erythro-1-(Imidazol-4-yl)glycerol 3-phosphate => 3-(Imidazol-4-yl)-2-oxopropyl phosphate. D-erythro-1-(Imidazol-4-yl)glycerol 3-phosphate <=> 3-(Imidazol-4-yl)-2-oxopropyl phosphate + H2O (R03457, EC 4.2.1.19). Catalysed by imidazoleglycerol-phosphate dehydratase / histidinol-phosphatase: hisB (EFER_2105).
7. 3-(Imidazol-4-yl)-2-oxopropyl phosphate => L-Histidinol phosphate. L-Histidinol phosphate + 2-Oxoglutarate <=> 3-(Imidazol-4-yl)-2-oxopropyl phosphate + L-Glutamate (R03243, EC 2.6.1.9). Catalysed by histidinol-phosphate aminotransferase: hisC (EFER_2104).
8. L-Histidinol phosphate => L-Histidinol. L-Histidinol phosphate + H2O <=> L-Histidinol + Orthophosphate (R03013, EC 3.1.3.15). Catalysed by imidazoleglycerol-phosphate dehydratase / histidinol-phosphatase: hisB.
9. L-Histidinol => L-Histidinal. L-Histidinol + NAD+ <=> L-Histidinal + NADH + H+ (R03012, EC 1.1.1.23). Catalysed by histidinol dehydrogenase: hisD (EFER_2103).
10. L-Histidinal => L-Histidine. L-Histidinal + H2O + NAD+ <=> L-Histidine + NADH + H+ (R01163, EC 1.1.1.23). Catalysed by histidinol dehydrogenase: hisD.

[Shikimate pathway, phosphoenolpyruvate + erythrose-4P => chorismate (module M00022, complete in this genome)]
1. Phosphoenolpyruvate + D-Erythrose 4-phosphate => 2-Dehydro-3-deoxy-D-arabino-heptonate 7-phosphate. Phosphoenolpyruvate + D-Erythrose 4-phosphate + H2O <=> 2-Dehydro-3-deoxy-D-arabino-heptonate 7-phosphate + Orthophosphate (R01826, EC 2.5.1.54). Catalysed by 3-deoxy-7-phosphoheptulonate synthase: aroF (EFER_0468), aroH (EFER_1360), aroG (EFER_2356).
2. 2-Dehydro-3-deoxy-D-arabino-heptonate 7-phosphate => 3-Dehydroquinate. 2-Dehydro-3-deoxy-D-arabino-heptonate 7-phosphate <=> 3-Dehydroquinate + Orthophosphate (R03083, EC 4.2.3.4). Catalysed by 3-dehydroquinate synthase: aroB (EFER_3355).
3. 3-Dehydroquinate => 3-Dehydroshikimate. 3-Dehydroquinate <=> 3-Dehydroshikimate + H2O (R03084, EC 4.2.1.10). Catalysed by 3-dehydroquinate dehydratase I: aroD (EFER_0089).
4. 3-Dehydroshikimate => Shikimate. Shikimate + NADP+ <=> 3-Dehydroshikimate + NADPH + H+ (R02413, EC 1.1.1.25). Catalysed by shikimate dehydrogenase: aroE (EFER_3265).
5. Shikimate => Shikimate 3-phosphate. ATP + Shikimate <=> ADP + Shikimate 3-phosphate (R02412, EC 2.7.1.71). Catalysed by shikimate kinase: aroL (EFER_2635), aroK (EFER_3356).
6. Shikimate 3-phosphate => 5-O-(1-Carboxyvinyl)-3-phosphoshikimate. Phosphoenolpyruvate + Shikimate 3-phosphate <=> Orthophosphate + 5-O-(1-Carboxyvinyl)-3-phosphoshikimate (R03460, EC 2.5.1.19). Catalysed by 3-phosphoshikimate 1-carboxyvinyltransferase: aroA (EFER_1053).
7. 5-O-(1-Carboxyvinyl)-3-phosphoshikimate => Chorismate. 5-O-(1-Carboxyvinyl)-3-phosphoshikimate <=> Chorismate + Orthophosphate (R01714, EC 4.2.3.5). Catalysed by chorismate synthase: aroC (EFER_0834).

[Tryptophan biosynthesis, chorismate => tryptophan (module M00023, complete in this genome)]
1. Chorismate => Anthranilate. Chorismate + Ammonia <=> Anthranilate + Pyruvate + H2O (R00985, EC 4.1.3.27). Catalysed by anthranilate synthase component I: trpE (EFER_1692); anthranilate synthase/phosphoribosyltransferase: trpD (EFER_1693). Alternatively: Chorismate + L-Glutamine <=> Anthranilate + Pyruvate + L-Glutamate (R00986, EC 4.1.3.27). Catalysed by anthranilate synthase component I: trpE; anthranilate synthase/phosphoribosyltransferase: trpD.
2. Anthranilate => N-(5-Phospho-D-ribosyl)anthranilate. N-(5-Phospho-D-ribosyl)anthranilate + Diphosphate <=> Anthranilate + 5-Phospho-alpha-D-ribose 1-diphosphate (R01073, EC 2.4.2.18). Catalysed by anthranilate synthase/phosphoribosyltransferase: trpD.
3. N-(5-Phospho-D-ribosyl)anthranilate <=> 1-(2-Carboxyphenylamino)-1-deoxy-D-ribulose 5-phosphate (R03509, EC 5.3.1.24). Catalysed by indole-3-glycerol phosphate synthase / phosphoribosylanthranilate isomerase: trpC (EFER_1694).
4. 1-(2-Carboxyphenylamino)-1-deoxy-D-ribulose 5-phosphate => Indoleglycerol phosphate. 1-(2-Carboxyphenylamino)-1-deoxy-D-ribulose 5-phosphate <=> Indoleglycerol phosphate + CO2 + H2O (R03508, EC 4.1.1.48). Catalysed by indole-3-glycerol phosphate synthase / phosphoribosylanthranilate isomerase: trpC.
5. Indoleglycerol phosphate => L-Tryptophan. L-Serine + Indoleglycerol phosphate <=> L-Tryptophan + D-Glyceraldehyde 3-phosphate + H2O (R02722, EC 4.2.1.20). Catalysed by tryptophan synthase alpha chain: trpA (EFER_1696); tryptophan synthase beta chain: trpB (EFER_1695).

[Glycolysis, core module involving three-carbon compounds (module M00002, complete in this genome)]
1. Glycerone phosphate <=> D-Glyceraldehyde 3-phosphate. D-Glyceraldehyde 3-phosphate <=> Glycerone phosphate (R01015, EC 5.3.1.1). Catalysed by triosephosphate isomerase (TIM): EFER_0431, tpiA (EFER_3854).
2. D-Glyceraldehyde 3-phosphate <=> 3-Phospho-D-glyceroyl phosphate. D-Glyceraldehyde 3-phosphate + Orthophosphate + NAD+ <=> 3-Phospho-D-glyceroyl phosphate + NADH + H+ (R01061, EC 1.2.1.12). Catalysed by glyceraldehyde 3-phosphate dehydrogenase (phosphorylating): gapA (EFER_1293), gapC (EFER_1585).
3. 3-Phospho-D-glyceroyl phosphate <=> 3-Phospho-D-glycerate. ATP + 3-Phospho-D-glycerate <=> ADP + 3-Phospho-D-glyceroyl phosphate (R01512, EC 2.7.2.3). Catalysed by phosphoglycerate kinase: pgk (EFER_2858).
4. 3-Phospho-D-glycerate <=> 2-Phospho-D-glycerate. 2-Phospho-D-glycerate <=> 3-Phospho-D-glycerate (R01518, EC 5.4.2.11, 5.4.2.12). Catalysed by 2,3-bisphosphoglycerate-dependent phosphoglycerate mutase: gpmA (EFER_2354); 2,3-bisphosphoglycerate-independent phosphoglycerate mutase: gpmI (EFER_3606); 2,3-bisphosphoglycerate-dependent phosphoglycerate mutase: ytjC (EFER_4494).
5. 2-Phospho-D-glycerate <=> Phosphoenolpyruvate. 2-Phospho-D-glycerate <=> Phosphoenolpyruvate + H2O (R00658, EC 4.2.1.11). Catalysed by enolase 1/2/3: eno (EFER_0285).
6. Phosphoenolpyruvate => Pyruvate. ATP + Pyruvate <=> ADP + Phosphoenolpyruvate (R00200, EC 2.7.1.40). Catalysed by pyruvate kinase: pykA (EFER_1218), pykF (EFER_1376).

[Ornithine biosynthesis, glutamate => ornithine (module M00028, complete in this genome)]
1. L-Glutamate => N-Acetyl-L-glutamate. Acetyl-CoA + L-Glutamate <=> CoA + N-Acetyl-L-glutamate (R00259, EC 2.3.1.1). Catalysed by amino-acid N-acetyltransferase: argA (EFER_0252).
2. N-Acetyl-L-glutamate => N-Acetyl-L-glutamate 5-phosphate. ATP + N-Acetyl-L-glutamate <=> ADP + N-Acetyl-L-glutamate 5-phosphate (R02649, EC 2.7.2.8). Catalysed by acetylglutamate kinase: argB (EFER_3804).
3. N-Acetyl-L-glutamate 5-phosphate => N-Acetyl-L-glutamate 5-semialdehyde. N-Acetyl-L-glutamate 5-semialdehyde + Orthophosphate + NADP+ <=> N-Acetyl-L-glutamate 5-phosphate + NADPH + H+ (R03443, EC 1.2.1.38). Catalysed by N-acetyl-gamma-glutamyl-phosphate reductase: argC (EFER_3805).
4. N-Acetyl-L-glutamate 5-semialdehyde => N-Acetylornithine. N-Acetylornithine + 2-Oxoglutarate <=> N-Acetyl-L-glutamate 5-semialdehyde + L-Glutamate (R02283, EC 2.6.1.11). Catalysed by acetylornithine/N-succinyldiaminopimelate aminotransferase: argD.
5. N-Acetylornithine => L-Ornithine. N-Acetylornithine + H2O <=> Acetate + L-Ornithine (R00669, EC 3.5.1.16). Catalysed by acetylornithine deacetylase: EFER_2816, argE (EFER_3806).

[Pentose phosphate pathway, non-oxidative phase, fructose-6P => ribose-5P (module M00007, complete in this genome)]
1. D-Fructose 6-phosphate + D-Glyceraldehyde 3-phosphate <=> D-Erythrose 4-phosphate + D-Xylulose 5-phosphate (R01067, EC 2.2.1.1). Catalysed by transketolase: tktB (EFER_0714), EFER_0869, EFER_0870, EFER_2514, EFER_2515, tktA (EFER_2867).
2. D-Erythrose 4-phosphate + D-Fructose 6-phosphate <=> Sedoheptulose 7-phosphate + D-Glyceraldehyde 3-phosphate. Sedoheptulose 7-phosphate + D-Glyceraldehyde 3-phosphate <=> D-Erythrose 4-phosphate + D-Fructose 6-phosphate (R08575, EC 2.2.1.2). Catalysed by transaldolase: talB (EFER_0007), EFER_0427, talA (EFER_0715).
3. Sedoheptulose 7-phosphate + D-Glyceraldehyde 3-phosphate <=> D-Ribose 5-phosphate + D-Xylulose 5-phosphate (R01641, EC 2.2.1.1). Catalysed by transketolase: tktB, EFER_0869, EFER_0870, EFER_2514, EFER_2515, tktA.
4. D-Xylulose 5-phosphate <=> D-Ribulose 5-phosphate. D-Ribulose 5-phosphate <=> D-Xylulose 5-phosphate (R01529, EC 5.1.3.1). Catalysed by ribulose-phosphate 3-epimerase: rpe (EFER_3352).
5. D-Ribulose 5-phosphate <=> D-Ribose 5-phosphate. D-Ribose 5-phosphate <=> D-Ribulose 5-phosphate (R01056, EC 5.3.1.6). Catalysed by ribose 5-phosphate isomerase A: rpiA (EFER_2851); ribose 5-phosphate isomerase B: EFER_0428, rpiB (EFER_4280).

[Citrate cycle, first carbon oxidation, oxaloacetate => 2-oxoglutarate (module M00010, complete in this genome)]
1. Oxaloacetate + Acetyl-CoA => Citrate. Citrate + CoA <=> Acetyl-CoA + H2O + Oxaloacetate (R00351, EC 2.3.3.1, 2.3.3.5). Catalysed by citrate synthase: gltA (EFER_2394); 2-methylcitrate synthase: prpC (EFER_2659).
2. Citrate => Isocitrate. Citrate <=> cis-Aconitate + H2O (R01325, EC 4.2.1.3). Catalysed by aconitate hydratase: acnA (EFER_1678), EFER_3665, EFER_3667; aconitate hydratase 2 / 2-methylisocitrate dehydratase: acnB (EFER_0139), EFER_3669. Then: Isocitrate <=> cis-Aconitate + H2O (R01900, EC 4.2.1.3). Catalysed by aconitate hydratase: acnA, EFER_3665, EFER_3667; aconitate hydratase 2 / 2-methylisocitrate dehydratase: acnB, EFER_3669. Alternatively: Citrate <=> Isocitrate (R01324, EC 4.2.1.3). Catalysed by aconitate hydratase: acnA, EFER_3665, EFER_3667; aconitate hydratase 2 / 2-methylisocitrate dehydratase: acnB, EFER_3669.
3. Isocitrate => 2-Oxoglutarate. Isocitrate + NADP+ <=> Oxalosuccinate + NADPH + H+ (R01899, EC 1.1.1.42). Catalysed by isocitrate dehydrogenase: icd (EFER_1794). Then: Oxalosuccinate <=> 2-Oxoglutarate + CO2 (R00268, EC 1.1.1.42). Catalysed by isocitrate dehydrogenase: icd. Alternatively: Isocitrate + NADP+ <=> 2-Oxoglutarate + CO2 + NADPH + H+ (R00267, EC 1.1.1.42). Catalysed by isocitrate dehydrogenase: icd. Alternatively: Isocitrate + NAD+ <=> 2-Oxoglutarate + CO2 + NADH + H+ (R00709, EC 1.1.1.41). Catalysed by isocitrate dehydrogenase (NAD+): EFER_3668.

[Serine biosynthesis, glycerate-3P => serine (module M00020, complete in this genome)]
1. 3-Phospho-D-glycerate <=> 3-Phosphonooxypyruvate. 3-Phospho-D-glycerate + NAD+ <=> 3-Phosphonooxypyruvate + NADH + H+ (R01513, EC 1.1.1.95). Catalysed by D-3-phosphoglycerate dehydrogenase / 2-oxoglutarate reductase: serA (EFER_2850).
2. 3-Phosphonooxypyruvate <=> O-Phospho-L-serine. O-Phospho-L-serine + 2-Oxoglutarate <=> 3-Phosphonooxypyruvate + L-Glutamate (R04173, EC 2.6.1.52). Catalysed by phosphoserine aminotransferase: serC (EFER_1052).
3. O-Phospho-L-serine => L-Serine. O-Phospho-L-serine + H2O <=> L-Serine + Orthophosphate (R00582, EC 3.1.3.3). Catalysed by phosphoserine phosphatase: serB (EFER_4485).

[Phenylalanine biosynthesis, chorismate => phenylpyruvate => phenylalanine (module M00024, complete in this genome)]
1. Chorismate <=> Prephenate (R01715, EC 5.4.99.5). Catalysed by chorismate mutase / prephenate dehydratase: pheA (EFER_0470); chorismate mutase / prephenate dehydrogenase: tyrA (EFER_0469).
2. Prephenate => Phenylpyruvate. Prephenate <=> Phenylpyruvate + H2O + CO2 (R01373, EC 4.2.1.51). Catalysed by chorismate mutase / prephenate dehydratase: pheA.
3. Phenylpyruvate => L-Phenylalanine. L-Phenylalanine + 2-Oxoglutarate <=> Phenylpyruvate + L-Glutamate (R00694, EC 2.6.1.1, 2.6.1.57, 2.6.1.9). Catalysed by aspartate aminotransferase: aspC (EFER_1072); histidinol-phosphate aminotransferase: hisC; aromatic-amino-acid transaminase: tyrB (EFER_4146).

[Tyrosine biosynthesis, chorismate => HPP => tyrosine (module M00025, complete in this genome)]
1. Chorismate => Prephenate. Reaction R01715 (pheA, tyrA), as in step 1 of module M00024.
2. Prephenate => 3-(4-Hydroxyphenyl)pyruvate. Prephenate + NAD+ <=> 3-(4-Hydroxyphenyl)pyruvate + CO2 + NADH + H+ (R01728, EC 1.3.1.12). Catalysed by chorismate mutase / prephenate dehydrogenase: tyrA.
3. 3-(4-Hydroxyphenyl)pyruvate => L-Tyrosine. L-Tyrosine + 2-Oxoglutarate <=> 3-(4-Hydroxyphenyl)pyruvate + L-Glutamate (R00734, EC 2.6.1.1, 2.6.1.57, 2.6.1.9). Catalysed by aspartate aminotransferase: aspC; histidinol-phosphate aminotransferase: hisC; aromatic-amino-acid transaminase: tyrB.

[Proline biosynthesis, glutamate => proline (module M00015, complete in this genome)]
1. L-Glutamate => L-Glutamyl 5-phosphate. ATP + L-Glutamate <=> ADP + L-Glutamyl 5-phosphate (R00239, EC 2.7.2.11). Catalysed by glutamate 5-kinase: proB (EFER_2736).
2. L-Glutamyl 5-phosphate => L-Glutamate 5-semialdehyde. L-Glutamate 5-semialdehyde + Orthophosphate + NADP+ <=> L-Glutamyl 5-phosphate + NADPH + H+ (R03313, EC 1.2.1.41). Catalysed by glutamate-5-semialdehyde dehydrogenase: proA (EFER_2735).
3. L-Glutamate 5-semialdehyde => (S)-1-Pyrroline-5-carboxylate. L-Glutamate 5-semialdehyde <=> (S)-1-Pyrroline-5-carboxylate + H2O (R03314). Non-enzymatic.
4. (S)-1-Pyrroline-5-carboxylate => L-Proline. L-Proline + NADP+ <=> (S)-1-Pyrroline-5-carboxylate + NADPH + H+ (R01251, EC 1.5.1.2). Catalysed by pyrroline-5-carboxylate reductase: proC (EFER_2637).

[Arginine biosynthesis, ornithine => arginine (module M00844, complete in this genome)]
1. Carbamoyl phosphate + L-Ornithine => L-Citrulline. Carbamoyl phosphate + L-Ornithine <=> Orthophosphate + L-Citrulline (R01398, EC 2.1.3.3). Catalysed by ornithine carbamoyltransferase: arcB (EFER_4330), argI (EFER_4334).
2. L-Citrulline + L-Aspartate => N-(L-Arginino)succinate. ATP + L-Citrulline + L-Aspartate <=> AMP + Diphosphate + N-(L-Arginino)succinate (R01954, EC 6.3.4.5). Catalysed by argininosuccinate synthase: argG (EFER_3150).
3. N-(L-Arginino)succinate => L-Arginine + Fumarate. N-(L-Arginino)succinate <=> Fumarate + L-Arginine (R01086, EC 4.3.2.1). Catalysed by argininosuccinate lyase: argH (EFER_3803).

[Cysteine biosynthesis, serine => cysteine (module M00021, complete in this genome)]
1. L-Serine => O-Acetyl-L-serine. L-Serine + Acetyl-CoA <=> O-Acetyl-L-serine + CoA (R00586, EC 2.3.1.30). Catalysed by serine O-acetyltransferase: cysE (EFER_3601).
2. O-Acetyl-L-serine + Hydrogen sulfide => L-Cysteine. O-Acetyl-L-serine + Hydrogen sulfide <=> L-Cysteine + Acetate (R00897, EC 2.5.1.47). Catalysed by cysteine synthase: cysK (EFER_0759).

[Isoleucine biosynthesis, pyruvate => 2-oxobutanoate (module M00535, partly present)]
1. Pyruvate => (R)-2-Methylmalate. Reaction R07399. No gene is listed for this step.
2. (R)-2-Methylmalate => 2-Methylmaleate. (R)-2-Methylmalate <=> 2-Methylmaleate + H2O (R03896, EC 4.2.1.35). Catalysed by 3-isopropylmalate/(R)-2-methylmalate dehydratase large subunit: leuC (EFER_0094); 3-isopropylmalate/(R)-2-methylmalate dehydratase small subunit: leuD (EFER_0093).
3. 2-Methylmaleate => D-erythro-3-Methylmalate. 2-Methylmaleate + H2O <=> D-erythro-3-Methylmalate (R03898, EC 4.2.1.35). Catalysed by 3-isopropylmalate/(R)-2-methylmalate dehydratase large subunit: leuC; 3-isopropylmalate/(R)-2-methylmalate dehydratase small subunit: leuD.
4. D-erythro-3-Methylmalate => 2-Oxobutanoate. 2-Oxobutanoate + CO2 + NADH + H+ <=> D-erythro-3-Methylmalate + NAD+ (R00994, EC 1.1.1.85). Catalysed by 3-isopropylmalate dehydrogenase: leuB (EFER_0095).

[Cysteine biosynthesis, methionine => cysteine (module M00609, partly present)]
1. L-Methionine => S-Adenosyl-L-methionine. Orthophosphate + Diphosphate + S-Adenosyl-L-methionine <=> ATP + L-Methionine + H2O (R00177, EC 2.5.1.6). Catalysed by S-adenosylmethionine synthetase: metK (EFER_2881).
2. S-Adenosyl-L-methionine => S-Adenosyl-L-homocysteine. Reaction R10404. No gene is listed for this step.
3. S-Adenosyl-L-homocysteine => S-Ribosyl-L-homocysteine. S-Adenosyl-L-homocysteine + H2O <=> S-Ribosyl-L-homocysteine + Adenine (R00194, EC 3.2.2.9). Catalysed by adenosylhomocysteine nucleosidase: pfs (EFER_0182).
4. S-Ribosyl-L-homocysteine => L-Homocysteine. S-Ribosyl-L-homocysteine <=> (S)-4,5-Dihydroxypentane-2,3-dione + L-Homocysteine (R01291, EC 4.4.1.21). Catalysed by S-ribosylhomocysteine lyase: luxS (EFER_0382).
5. L-Homocysteine => L-Cystathionine. Reaction R10305. No gene is listed for this step.
6. L-Cystathionine => L-Cysteine. Reaction R01001. No gene is listed for this step.

[Formaldehyde assimilation, ribulose monophosphate pathway (module M00345, partly present)]
1. D-Ribulose 5-phosphate + Formaldehyde <=> D-arabino-Hex-3-ulose 6-phosphate. Reaction R05338. No gene is listed for this step.
2. D-arabino-Hex-3-ulose 6-phosphate <=> D-Fructose 6-phosphate. Reaction R05339. No gene is listed for this step.
3. D-Fructose 6-phosphate <=> D-Fructose 1,6-bisphosphate. ATP + D-Fructose 6-phosphate <=> ADP + D-Fructose 1,6-bisphosphate (R00756, EC 2.7.1.11). Catalysed by 6-phosphofructokinase 1: pfkA (EFER_3857); 6-phosphofructokinase 2: pfkB (EFER_1345).
4. D-Fructose 1,6-bisphosphate <=> D-Glyceraldehyde 3-phosphate. D-Fructose 1,6-bisphosphate <=> Glycerone phosphate + D-Glyceraldehyde 3-phosphate (R01068, EC 4.1.2.13). Catalysed by fructose-bisphosphate aldolase, class II: fbaA (EFER_2857); fructose-bisphosphate aldolase, class I: fbaB (EFER_2182).

[Further reactions]
* N-Acetyl-L-citrulline => L-Citrulline. N-Acetyl-L-citrulline + H2O <=> Acetate + L-Citrulline (R09107, EC 3.5.1.16). Catalysed by acetylornithine deacetylase: EFER_2816, argE.
* L-Threonine => 2-Oxobutanoate. L-Threonine <=> 2-Oxobutanoate + Ammonia (R00996, EC 4.3.1.19). Catalysed by threonine dehydratase: tdcB (EFER_3050), ilvA (EFER_3730).
* O-Phospho-L-homoserine => L-Threonine. O-Phospho-L-homoserine + H2O <=> L-Threonine + Orthophosphate (R01466, EC 4.2.3.1). Catalysed by threonine synthase: thrC (EFER_0003).
* Prephenate => L-Arogenate. Oxaloacetate + L-Arogenate <=> L-Aspartate + Prephenate (R01731, EC 2.6.1.57). Catalysed by aromatic-amino-acid transaminase: tyrB.
* L-Arogenate => L-Phenylalanine. L-Arogenate <=> L-Phenylalanine + H2O + CO2 (R00691, EC 4.2.1.51). Catalysed by chorismate mutase / prephenate dehydratase: pheA.
* D-Ribose 5-phosphate => 5-Phospho-alpha-D-ribose 1-diphosphate. ATP + D-Ribose 5-phosphate <=> AMP + 5-Phospho-alpha-D-ribose 1-diphosphate (R01049, EC 2.7.6.1). Catalysed by ribose-phosphate pyrophosphokinase: prsA (EFER_1754).
* 3-Methyl-2-oxobutanoic acid => alpha-Isopropylmalate. alpha-Isopropylmalate + CoA <=> Acetyl-CoA + 3-Methyl-2-oxobutanoic acid + H2O (R01213, EC 2.3.3.13). Catalysed by 2-isopropylmalate synthase: leuA (EFER_0096).
* alpha-Isopropylmalate => (2R,3S)-3-Isopropylmalate. (2R,3S)-3-Isopropylmalate <=> alpha-Isopropylmalate (R10170, EC 4.2.1.33). Catalysed by 3-isopropylmalate/(R)-2-methylmalate dehydratase large subunit: leuC; 3-isopropylmalate/(R)-2-methylmalate dehydratase small subunit: leuD.
* (2R,3S)-3-Isopropylmalate => 4-Methyl-2-oxopentanoate. (2R,3S)-3-Isopropylmalate + NAD+ <=> 4-Methyl-2-oxopentanoate + CO2 + NADH + H+ (R10052, EC 1.1.1.85). Catalysed by 3-isopropylmalate dehydrogenase: leuB.
* L-Aspartate <=> Oxaloacetate. L-Aspartate + 2-Oxoglutarate <=> Oxaloacetate + L-Glutamate (R00355, EC 2.6.1.1). Catalysed by aspartate aminotransferase: aspC.
* L-Aspartate => L-Asparagine. ATP + L-Aspartate + Ammonia <=> AMP + Diphosphate + L-Asparagine (R00483, EC 6.3.1.1). Catalysed by aspartate--ammonia ligase: asnA (EFER_4043).
* L-Aspartate => L-Asparagine. ATP + L-Aspartate + L-Glutamine + H2O <=> AMP + Diphosphate + L-Asparagine + L-Glutamate (R00578, EC 6.3.5.4). Catalysed by asparagine synthase (glutamine-hydrolysing): asnB (EFER_2435).
* L-Glutamate => L-Glutamine. ATP + L-Glutamate + Ammonia <=> ADP + Orthophosphate + L-Glutamine (R00253, EC 6.3.1.2). Catalysed by glutamine synthetase: glnA (EFER_3903).
* L-Glutamine => L-Glutamate. 2 L-Glutamate + NADP+ <=> L-Glutamine + 2-Oxoglutarate + NADPH + H+ (R00114, EC 1.4.1.13). Catalysed by glutamate synthase (NADPH) large chain: gltB (EFER_3189); glutamate synthase (NADPH) small chain: gltD (EFER_3190).
* L-Threonine <=> Glycine. L-Threonine <=> Glycine + Acetaldehyde (R00751, EC 4.1.2.48). Catalysed by threonine aldolase: ltaE (EFER_1013).
* Glycine <=> L-Serine. 5,10-Methylenetetrahydrofolate + Glycine + H2O <=> Tetrahydrofolate + L-Serine (R00945, EC 2.1.2.1). Catalysed by glycine hydroxymethyltransferase: glyA (EFER_0634), glyAB (EFER_3825).
* L-Serine => Pyruvate. L-Serine <=> Pyruvate + Ammonia (R00220, EC 4.3.1.17, 4.3.1.19). Catalysed by L-serine dehydratase: sdaB (EFER_0263), sdaA (EFER_1262); threonine dehydratase: tdcB, ilvA.
* 2-Oxoglutarate <=> L-Glutamate. L-Alanine + 2-Oxoglutarate <=> Pyruvate + L-Glutamate (R00258, EC 2.6.1.2). Catalysed by alanine-synthesizing transaminase: yfbQ (EFER_0879).
* (S)-1-Pyrroline-5-carboxylate => L-Proline. L-Proline + NAD+ <=> (S)-1-Pyrroline-5-carboxylate + NADH + H+ (R01248, EC 1.5.1.2). Catalysed by pyrroline-5-carboxylate reductase: proC.
* O-Phospho-L-serine => L-Cysteine. O-Phospho-L-serine + Hydrogen sulfide <=> L-Cysteine + Orthophosphate (R07274, EC 2.5.1.47). Catalysed by cysteine synthase: cysK.
* O-Acetyl-L-serine => S-Sulfo-L-cysteine. O-Acetyl-L-serine + Thiosulfate <=> S-Sulfo-L-cysteine + Acetate (R03132, EC 2.5.1.144). Catalysed by S-sulfo-L-cysteine synthase (O-acetyl-L-serine-dependent): cysM (EFER_0752).
* L-Histidinol => L-Histidine. L-Histidinol + 2 NAD+ + H2O <=> L-Histidine + 2 NADH + 2 H+ (R01158, EC 1.1.1.23). Catalysed by histidinol dehydrogenase: hisD.
* L-Leucine <=> 4-Methyl-2-oxopentanoate. L-Leucine + 2-Oxoglutarate <=> 4-Methyl-2-oxopentanoate + L-Glutamate (R01090, EC 2.6.1.42). Catalysed by branched-chain amino acid aminotransferase: ilvE.

[Modules complete in this genome]
* Valine/isoleucine biosynthesis, pyruvate => valine / 2-oxobutanoate => isoleucine (M00019)
* Serine biosynthesis, glycerate-3P => serine (M00020)
* Cysteine biosynthesis, serine => cysteine (M00021)
* Shikimate pathway, phosphoenolpyruvate + erythrose-4P => chorismate (M00022)
* Tryptophan biosynthesis, chorismate => tryptophan (M00023)
* Phenylalanine biosynthesis, chorismate => phenylpyruvate => phenylalanine (M00024)
* Tyrosine biosynthesis, chorismate => HPP => tyrosine (M00025)
* Histidine biosynthesis, PRPP => histidine (M00026)
* Ornithine biosynthesis, glutamate => ornithine (M00028)
* Citrate cycle, first carbon oxidation, oxaloacetate => 2-oxoglutarate (M00010)
* Glycolysis, core module involving three-carbon compounds (M00002)
* PRPP biosynthesis, ribose-5P => PRPP (M00005)
* Pentose phosphate pathway, non-oxidative phase, fructose-6P => ribose-5P (M00007)
* Proline biosynthesis, glutamate => proline (M00015)
* Lysine biosynthesis, succinyl-DAP pathway, aspartate => lysine (M00016)
* Methionine biosynthesis, aspartate => homoserine => methionine (M00017)
* Threonine biosynthesis, aspartate => homoserine => threonine (M00018)
* Isoleucine biosynthesis, threonine => 2-oxobutanoate => isoleucine (M00570)
* Leucine biosynthesis, 2-oxoisovalerate => 2-oxoisocaproate (M00432)
* Arginine biosynthesis, ornithine => arginine (M00844)
